Model Exported from COBRA Toolbox (hongzhonglu/yeast_GEM_multi_omics_analysis): Tyrosine metabolism
Organism: Saccharomyces cerevisiae S288C
8 reactions and 5 genes.

1. aldehyde dehydrogenase (tryptophol, NAD)
   H+ + indol-3-ylacetaldehyde + NADH → NAD + tryptophol  (cytoplasm)
   Genes: ADH5 or SFA1 or ADH1

2. tyrosine transaminase
   3-(4-hydroxyphenyl)pyruvate + L-glutamate ⇌ 2-oxoglutarate + L-tyrosine  (cytoplasm)
   Genes: ARO8

3. tyrosine transaminase
   3-(4-hydroxyphenyl)pyruvate + L-glutamate → 2-oxoglutarate + L-tyrosine  (cytoplasm)
   Genes: AAT2

4. acid phosphatase / phosphotransferase
   H2O + O(4)-phospho-L-tyrosine → L-tyrosine + phosphate  (cytoplasm)

5. 4-Hydroxyphenylpyruvate:oxygen oxidoreductase (hydroxylating,decarboxylating)
   3-(4-hydroxyphenyl)pyruvate + oxygen → CO2 + homogentisate  (cytoplasm)

6. Homogentisate:oxygen 1,2-oxidoreductase (decyclizing)
   oxygen + homogentisate → H+ + 4-maleylacetoacetate  (cytoplasm)

7. 4-Maleylacetoacetate cis-trans-isomerase
   4-maleylacetoacetate → 4-fumarylacetoacetate  (cytoplasm)

8. 4-fumarylacetoacetate fumarylhydrolase
   H2O + 4-fumarylacetoacetate → fumarate + H+ + acetoacetate  (cytoplasm)